Serine Biosynthesis in Staphylococcus aureus subsp. aureus MSSA476
Subsystem of Staphylococcus_aureus_subsp._aureus_MSSA476_SEED_model (yw595/SEED), a genome-scale metabolic model of Staphylococcus aureus subsp. aureus MSSA476. It holds 3 reactions and 3 genes.

1. 3-Phospho-D-glycerate:NAD+ 2-oxidoreductase (rxn01101), EC 1.1.1.95
   NAD + 3-Phosphoglycerate ⇌ NADH + H+ + 3-Phosphonooxypyruvate  (cytosol)
   Genes: peg.1636

2. 3-Phosphoserine:2-oxoglutarate aminotransferase (rxn02914), EC 2.6.1.52
   2-Oxoglutarate + phosphoserine ⇌ L-Glutamate + 3-Phosphonooxypyruvate  (cytosol)
   Genes: peg.1635

3. L-O-Phosphoserine phosphohydrolase (rxn00420), EC 3.1.3.3
   H2O + phosphoserine → Phosphate + L-Serine + H+  (cytosol)
   Genes: peg.1637

Genes: peg.1636, peg.1635, peg.1637